Path2Models BMID000000142626: Pantothenate and CoA biosynthesis
Organism: Yersinia enterocolitica subsp. palearctica serotype O:3 (strain DSM 13030 / CIP 106945 / Y11)
20 reactions and 23 genes.
The model assigns no subsystems; reactions are grouped by the KEGG pathway of their KEGG reaction, so a group may be only a fragment of its pathway. Arrows are two-way because the pipeline did not curate directions.

- H(+) + 2 pyruvate <=> CO(2) + 2-acetyllactate in the intracellular. pyruvate:pyruvate acetaldehydetransferase (decarboxylating) (EC 2.2.1.6, 4.1.3.18), encoded by ilvN [Y11_09261] or ilvB [Y11_09271] or alsS [Y11_31801] or ilvG [Y11_33411] or ilvM [Y11_33421] or ilvI [Y11_38911] or ilvN [Y11_38921]. KEGG R00006, R00226.
- H(+) + 2-acetyllactate + NADPH <=> NADP(+) + 2,3-dihydroxy-3-methylbutanoate in the intracellular. 2,3-Dihydroxy-3-methylbutanoate:NADP+ oxidoreductase (isomerizing) (EC 1.1.1.86), encoded by ilvC [Y11_33501]. KEGG R03051, R04439.
- 2,3-dihydroxy-3-methylbutanoate <=> H2O + 3-methyl-2-oxobutanoate in the intracellular. 2,3-Dihydroxy-3-methylbutanoate hydro-lyase (EC 4.2.1.9), encoded by ilvD [Y11_33451]. KEGG R01209, R04441.
- 3-methyl-2-oxobutanoate + L-glutamate <=> L-valine zwitterion + 2-oxoglutarate in the intracellular. L-Valine:2-oxoglutarate aminotransferase (EC 2.6.1.42, 2.6.1.6), encoded by Y11_RS15795 [Y11_33431] or Y11_RS01015 [Y11_02131] or Y11_RS14275 [Y11_30221]. KEGG R01214.
- (6R)-5,10-methylenetetrahydrofolate + H2O + 3-methyl-2-oxobutanoate <=> (6S)-5,6,7,8-tetrahydrofolate + 2-dehydropantoate in the intracellular. 5,10-Methylenetetrahydrofolate:3-methyl-2-oxobutanoate hydroxymethyltransferase (EC 2.1.2.11), encoded by panB [Y11_39531]. KEGG R01226.
- H(+) + NADPH + 2-dehydropantoate <=> NADP(+) + (R)-pantoate in the intracellular. (R)-Pantoate:NADP+ 2-oxidoreductase (EC 1.1.1.169), encoded by Y11_RS07240 [Y11_15461] or panE [Y11_20681]. KEGG R02472.
- H(+) + diphosphate(3-) + AMP + (R)-pantothenate <=> beta-alanine zwitterion + ATP + (R)-pantoate in the intracellular. (R)-Pantoate:beta-alanine ligase (AMP-forming) (EC 6.3.2.1), encoded by panC [Y11_39521]. KEGG R02473.
- H(+) + L-aspartate(1-) <=> CO(2) + beta-alanine zwitterion in the intracellular. L-aspartate 1-carboxy-lyase (beta-alanine-forming) (EC 4.1.1.11, 4.1.1.15), encoded by Y11_RS12085 [Y11_25651] or panD [Y11_39511]. KEGG R00489.
- H2O + (R)-pantothenate <=> beta-alanine zwitterion + (R)-pantoate in the intracellular. Pantothenate amidohydrolase (EC 3.5.1.22), encoded by panC [Y11_39521]. KEGG R02474.
- H(+) + N-[(R)-4-phosphonatopantothenoyl]-L-cysteinate <=> CO(2) + D-pantetheine 4'-phosphate in the intracellular. N-[(R)-4'-Phosphopantothenoyl]-L-cysteine carboxy-lyase (EC 4.1.1.36), encoded by coaBC [Y11_28991]. KEGG R03269.
- H2O + holo-[acyl-carrier protein] <=> apo-[acyl-carrier protein] + D-pantetheine 4'-phosphate in the intracellular. [Acyl-carrier-protein] 4'-pantetheine-phosphohydrolase (EC 3.1.4.14), encoded by Y11_RS09840 [Y11_20931]. KEGG R01623.
- CoA + apo-[acyl-carrier protein] <=> adenosine 3',5'-bisphosphate + holo-[acyl-carrier protein] in the intracellular. CoA:apo-[acyl-carrier-protein] pantetheinephosphotransferase (EC 2.7.8.-, 2.7.8.7), encoded by acpS [Y11_42401]. KEGG R01625.
- H(+) + D-pantetheine 4'-phosphate + ADP <=> pantetheine + ATP in the intracellular. ATP:pantothenate 4'-phosphotransferase (EC 2.7.1.33, 2.7.1.34), encoded by coaA [Y11_34841]. KEGG R02971.
- H(+) + ATP + D-pantetheine 4'-phosphate <=> diphosphate(3-) + 3'-dephospho-CoA(2-) in the intracellular. ATP:pantetheine-4'-phosphate adenylyltransferase (EC 2.7.7.3), encoded by coaD [Y11_28941]. KEGG R03035.
- H(+) + CoA + ADP <=> ATP + 3'-dephospho-CoA(2-) in the intracellular. ATP:dephospho-CoA 3'-phosphotransferase (EC 2.7.1.24), encoded by coaE [Y11_39181]. KEGG R00130.
- H2O + 3'-dephospho-CoA(2-) <=> 2 H(+) + AMP + D-pantetheine 4'-phosphate in the intracellular. Dephospho-CoA nucleotidohydrolase (EC 3.6.1.9), encoded by coaD [Y11_28941]. KEGG R03036.
- H(+) + diphosphate(3-) + AMP + N-[(R)-4-phosphonatopantothenoyl]-L-cysteinate <=> ATP + (R)-4'-phosphopantothenate + L-cysteine zwitterion in the intracellular. (R)-4'-Phosphopantothenate:L-cysteine ligase (EC 6.3.2.5), encoded by coaBC [Y11_28991]. KEGG R04230.
- (R)-4'-phosphopantothenate + L-cysteine zwitterion + CTP(3-) <=> H(+) + diphosphate(3-) + CMP + N-[(R)-4-phosphonatopantothenoyl]-L-cysteinate in the intracellular. (R)-4'-Phosphopantothenate:L-cysteine ligase (EC 6.3.2.5), encoded by coaBC [Y11_28991]. KEGG R04231.
- H(+) + N-[(R)-4-phosphonatopantothenoyl]-L-cysteinate + ADP <=> ATP + N-[(R)-pantothenoyl]-L-cysteinate in the intracellular. ATP:pantothenate 4'-phosphotransferase (EC 2.7.1.33), encoded by coaA [Y11_34841]. KEGG R04391.
- H(+) + (R)-4'-phosphopantothenate + ADP <=> ATP + (R)-pantothenate in the intracellular. ATP:pantothenate 4'-phosphotransferase (EC 2.7.1.33), encoded by coaA [Y11_34841]. KEGG R03018.